One subsystem of SRR9220757.asm1 (Gibbons-Lab/2021_microbiome_course_data), a genome-scale metabolic model of an organism or community that the file does not name: 193 reactions and 175 genes (part 1 of 2).
The model file names no subsystems; reactions are grouped by the subsystem or pathway that their identifiers have in BiGG, VMH, KEGG or MetaCyc, so a group may be only a fragment of its pathway.

reaction | equation | compartment | EC | gene rule | PMID
2 hydroxy 3 methylbutanoate transport | 2 hydroxy 3 methyl butanoate [cytosol] + H+ [cytosol] → 2 hydroxy 3 methyl butanoate [extracellular space] + H+ [extracellular space] | several | - | - | -
2 hydroxy 3 methylpentanoate transport | 2 hydroxy 3 methyl pentanoate [cytosol] + H+ [cytosol] → 2 hydroxy 3 methyl pentanoate [extracellular space] + H+ [extracellular space] | several | - | - | -
2  hydroxymethyl phenol transport inout via proton symport | 2 Hydroxymethyl phenol [extracellular space] + H+ [extracellular space] ⇌ 2 Hydroxymethyl phenol [cytosol] + H+ [cytosol] | several | - | - | -
2 Phosphoglycolate transport inout via proton symport | 2-Phosphoglycolate [extracellular space] + H+ [extracellular space] ⇌ 2-Phosphoglycolate [cytosol] + H+ [cytosol] | several | - | - | -
3  AMP transport inout via proton symport | 3 AMP [extracellular space] + H+ [extracellular space] → 3 AMP [cytosol] + H+ [cytosol] | several | - | - | -
3  CMP transport in via proton symport | 3 CMP [extracellular space] + H+ [extracellular space] → 3 CMP [cytosol] + H+ [cytosol] | several | - | - | -
3 methylbutanoic acid transport H symport | 3 methylbutanoic acid [cytosol] + H+ [cytosol] ⇌ 3 methylbutanoic acid [extracellular space] + H+ [extracellular space] | several | - | - | -
3  UMP transport in via proton symport | 3 UMP [extracellular space] + H+ [extracellular space] → 3 UMP [cytosol] + H+ [cytosol] | several | - | - | -
Trans-4-Hydroxy-L-proline transport (transport mechanism unknown - evidence from biolog data) | Trans 4 Hydroxy L proline [extracellular space] ⇌ Trans 4 Hydroxy L proline [cytosol] | several | - | - | -
5-Dehydro-D-gluconate transport (transport mechanism unknown - evidence from biolog data) | 5-Dehydro-D-gluconate [extracellular space] ⇌ 5-Dehydro-D-gluconate [cytosol] | several | - | - | -
5 Methylthio D ribose transport inout via proton symport | 5-Methylthio-D-ribose [extracellular space] + H+ [extracellular space] → 5-Methylthio-D-ribose [cytosol] + H+ [cytosol] | several | - | - | -
L arabinitol transport via passive diffusion | L Arabinitol [extracellular space] ⇌ L Arabinitol [cytosol] | several | - | - | -
N-Acetyl-D-glucosamine transport via PEP:Pyr PTS | N-Acetyl-D-glucosamine [extracellular space] + Phosphoenolpyruvate [cytosol] → N-Acetyl-D-glucosamine 6-phosphate [cytosol] + Pyruvate [cytosol] | several | - | k141_58_100 or (k141_34_145 and k141_34_146) or (k141_28_123 and k141_34_145 and k141_34_146) | -
Galactose transport via PTS | D-Galactose [extracellular space] + Phosphoenolpyruvate [cytosol] ⇌ D-Galactose 6-phosphate [cytosol] + Pyruvate [cytosol] | several | - | k141_34_145 and k141_34_146 and k141_52_46 and k141_52_47 | -
Lactose transport via PEP:Pyr PTS | Lactose [extracellular space] + Phosphoenolpyruvate [cytosol] ⇌ Lactose-6-phosphate [cytosol] + Pyruvate [cytosol] | several | - | k141_52_46 and k141_52_47 | -
Adenosine transport in via proton symport | Adenosine [extracellular space] + H+ [extracellular space] → Adenosine [cytosol] + H+ [cytosol] | several | - | k141_18_148 | -
Dipeptide transport via ABC system ala-gln | Ala-Gln [extracellular space] + ATP [cytosol] + H2O [cytosol] → ADP [cytosol] + Ala-Gln [cytosol] + H+ [cytosol] + Phosphate [cytosol] | several | - | k141_21_4 | -
Dipeptide transport via ABC system ala-gly | L-alanylglycine [extracellular space] + ATP [cytosol] + H2O [cytosol] → ADP [cytosol] + L-alanylglycine [cytosol] + H+ [cytosol] + Phosphate [cytosol] | several | - | k141_21_4 | -
Dipeptide transport via ABC system ala-his | Ala-His [extracellular space] + ATP [cytosol] + H2O [cytosol] → ADP [cytosol] + Ala-His [cytosol] + H+ [cytosol] + Phosphate [cytosol] | several | - | k141_21_4 | -
Dipeptide transport via ABC system ala-leu | Ala-Leu [extracellular space] + ATP [cytosol] + H2O [cytosol] → ADP [cytosol] + Ala-Leu [cytosol] + H+ [cytosol] + Phosphate [cytosol] | several | - | k141_21_4 | -
Dipeptide transport via ABC system ala-thr | Ala-L-Thr-L [extracellular space] + ATP [cytosol] + H2O [cytosol] → ADP [cytosol] + Ala-L-Thr-L [cytosol] + H+ [cytosol] + Phosphate [cytosol] | several | - | k141_21_4 | -
L-alanine transport via ABC system | L-Alanine [extracellular space] + ATP [cytosol] + H2O [cytosol] → ADP [cytosol] + L-Alanine [cytosol] + H+ [cytosol] + Phosphate [cytosol] | several | - | k141_15_11 or k141_28_17 or k141_34_165 or k141_36_83 or k141_36_84 or (k141_10_19 and k141_25_94) | -
Arbutin transport via PEPPyr PTS | Arbutin [extracellular space] + Phosphoenolpyruvate [cytosol] → Arbutin 6-phosphate [cytosol] + Pyruvate [cytosol] | several | - | (k141_34_145 and k141_34_146) or (k141_34_146 and k141_58_52) or (k141_34_145 and k141_34_146 and k141_58_100) | -
L-arabinose transport via ABC system | L-Arabinose [extracellular space] + ATP [cytosol] + H2O [cytosol] → ADP [cytosol] + L-Arabinose [cytosol] + H+ [cytosol] + Phosphate [cytosol] | several | 3.6.3.17 | k141_39_29 and k141_58_297 | -
L-arabinose transport via proton symport | L-Arabinose [extracellular space] + H+ [extracellular space] → L-Arabinose [cytosol] + H+ [cytosol] | several | - | k141_58_297 or k141_63_26 | -
Arginineornithine antiporter | L-Arginine [extracellular space] + L Ornithine [cytosol] ⇌ L-Arginine [cytosol] + L Ornithine [extracellular space] | several | - | k141_58_49 | -
L-ascorbate transport via PEP:Pyr PTS | L-Ascorbate [extracellular space] + Phosphoenolpyruvate [cytosol] → L-ascorbate-6-phosphate [cytosol] + Pyruvate [cytosol] | several | - | k141_34_145 and k141_34_146 | -
L-aspartate transport via ABC system | L-Aspartate [extracellular space] + ATP [cytosol] + H2O [cytosol] → ADP [cytosol] + L-Aspartate [cytosol] + H+ [cytosol] + Phosphate [cytosol] | several | 3.6.3.21 | k141_15_11 or k141_28_17 or k141_34_165 or k141_36_83 or k141_36_84 or (k141_28_16 and k141_34_166) or (k141_18_10 and k141_18_7 and k141_18_9) | -
L aspartate reversible transport via proton symport | L-Aspartate [extracellular space] + H+ [extracellular space] → L-Aspartate [cytosol] + H+ [cytosol] | several | - | k141_39_128 | -
Beta Alanine transport in via proton symport | Beta-Alanine [extracellular space] + H+ [extracellular space] → Beta-Alanine [cytosol] + H+ [cytosol] | several | - | k141_58_64 | -
Biotin ABC transporter | ATP [cytosol] + Biotin [extracellular space] + H2O [cytosol] → ADP [cytosol] + Biotin [cytosol] + H+ [cytosol] + Phosphate [cytosol] | several | - | k141_28_37 and k141_28_85 and k141_28_86 and k141_28_87 | -
Calcium efflux  via ABC system | ATP [cytosol] + Calcium [cytosol] + H2O [cytosol] → ADP [cytosol] + Calcium [extracellular space] + H+ [cytosol] + Phosphate [cytosol] | several | 3.6.3.8 | k141_1_113 or k141_60_32 or k141_60_51 | -
Cadmium transport out via ABC system | ATP [cytosol] + Cadmium [cytosol] + H2O [cytosol] → ADP [cytosol] + Cadmium [extracellular space] + H+ [cytosol] + Phosphate [cytosol] | several | 3.6.3.3, 3.6.3.46 | k141_29_29 or k141_52_137 or k141_52_142 | -
Cellobiose transport via ATP transporter | ATP [cytosol] + Cellobiose [extracellular space] + H2O [cytosol] → ADP [cytosol] + Cellobiose [cytosol] + H+ [cytosol] + Phosphate [cytosol] | several | - | k141_28_67 or k141_34_94 | -
Methanethiol diffusion | Methanethiol [extracellular space] ⇌ Methanethiol [cytosol] | several | - | - | -
L-cysteine transport via ABC system | ATP [cytosol] + L-Cysteine [extracellular space] + H2O [cytosol] → ADP [cytosol] + L-Cysteine [cytosol] + H+ [cytosol] + Phosphate [cytosol] | several | 3.6.3.21 | k141_15_11 or k141_28_17 or k141_34_165 or k141_36_83 or k141_36_84 or (k141_28_17 and k141_34_165 and k141_36_82) | -
Cytidine transport in via proton symport | Cytidine [extracellular space] + H+ [extracellular space] → Cytidine [cytosol] + H+ [cytosol] | several | - | k141_18_148 | -
Major Facilitator(MFS) TCDB:2.A.1.14.6 | Chloride [extracellular space] ⇌ Chloride [cytosol] | several | - | k141_58_319 | -
D-alanine transport via proton symport | D-Alanine [extracellular space] + H+ [extracellular space] → D-Alanine [cytosol] + H+ [cytosol] | several | - | k141_28_18 or k141_44_32 | -
Dodecanoate transport via proton symport | Dodecanoate (n-C12:0) [periplasm] + H+ [periplasm] → Dodecanoate (n-C12:0) [cytosol] + H+ [cytosol] | several | - | - | -
Dextrin transport in via proton symport | Dextrin [extracellular space] + H+ [extracellular space] → Dextrin [cytosol] + H+ [cytosol] | several | - | - | -
Dihydroxyacetone transport via facilitated diffusion | Dihydroxyacetone [extracellular space] ⇌ Dihydroxyacetone [cytosol] | several | - | k141_39_84 | -
Dipeptide transport via ABC system  ala asp | Ala L asp L [extracellular space] + ATP [cytosol] + H2O [cytosol] → ADP [cytosol] + Ala L asp L [cytosol] + H+ [cytosol] + Phosphate [cytosol] | several | - | k141_21_4 or (k141_36_72 and k141_36_73 and k141_36_74 and k141_36_76) | -
Dipeptide transport via ABC system  gly glu | ATP [cytosol] + Gly glu L [extracellular space] + H2O [cytosol] → ADP [cytosol] + Gly glu L [cytosol] + H+ [cytosol] + Phosphate [cytosol] | several | - | k141_21_4 or (k141_36_72 and k141_36_73 and k141_36_74 and k141_36_76) | -
Dipeptide transport via ABC system  met ala | ATP [cytosol] + H2O [cytosol] + Met L ala L C8H16N2O3S [extracellular space] → ADP [cytosol] + H+ [cytosol] + Met L ala L C8H16N2O3S [cytosol] + Phosphate [cytosol] | several | - | k141_21_4 or (k141_36_72 and k141_36_73 and k141_36_74 and k141_36_76) | -
Dipeptide transport via ABC system  gly asp | ATP [cytosol] + Gly asp L [extracellular space] + H2O [cytosol] → ADP [cytosol] + Gly asp L [cytosol] + H+ [cytosol] + Phosphate [cytosol] | several | - | k141_21_4 or (k141_36_72 and k141_36_73 and k141_36_74 and k141_36_76) | -
Dipeptide transport via ABC system  gly pro L | ATP [cytosol] + Gly pro L C7H12N2O3 [extracellular space] + H2O [cytosol] → ADP [cytosol] + Gly pro L C7H12N2O3 [cytosol] + H+ [cytosol] + Phosphate [cytosol] | several | - | k141_21_4 or (k141_36_72 and k141_36_73 and k141_36_74 and k141_36_76) | -
Dipeptide transport via ABC system  cgly | ATP [cytosol] + Cys Gly [extracellular space] + H2O [cytosol] → ADP [cytosol] + Cys Gly [cytosol] + H+ [cytosol] + Phosphate [cytosol] | several | - | k141_21_4 or (k141_36_72 and k141_36_73 and k141_36_74 and k141_36_76) | -
Dipeptide transport via ABC system  ala glu | Ala L glu L [extracellular space] + ATP [cytosol] + H2O [cytosol] → ADP [cytosol] + Ala L glu L [cytosol] + H+ [cytosol] + Phosphate [cytosol] | several | - | k141_21_4 or (k141_36_72 and k141_36_73 and k141_36_74 and k141_36_76) | -
Dipeptide transport via ABC system  gly asn | ATP [cytosol] + Gly asn L [extracellular space] + H2O [cytosol] → ADP [cytosol] + Gly asn L [cytosol] + H+ [cytosol] + Phosphate [cytosol] | several | - | k141_21_4 or (k141_36_72 and k141_36_73 and k141_36_74 and k141_36_76) | -
5-Deoxy-D-ribose transport by diffusion | 5'-deoxyribose [cytosol] → 5'-deoxyribose [extracellular space] | several | - | - | -
D-serine transport via proton symport | H+ [extracellular space] + D-Serine [extracellular space] → H+ [cytosol] + D-Serine [cytosol] | several | - | k141_28_18 or k141_44_32 | -
Iron (II) transport via ABC system | ATP [cytosol] + Fe2+ [extracellular space] + H2O [cytosol] → ADP [cytosol] + Fe2+ [cytosol] + H+ [cytosol] + Phosphate [cytosol] | several | - | k141_28_53 or k141_28_54 or k141_28_55 or k141_28_56 or k141_58_228 or (k141_58_228 and k141_58_229) or (k141_28_53 and k141_55_88 and k141_55_89) or (k141_55_88 and k141_55_89 and k141_55_90) or (k141_28_53 and k141_55_88 and k141_55_89 and k141_55_90) | -
Iron transport from ferric-dicitrate via ABC system | ATP [cytosol] + Fe(III)dicitrate [extracellular space] + H2O [cytosol] → ADP [cytosol] + 2 Citrate [cytosol] + Iron (Fe3+) [cytosol] + H+ [cytosol] + Phosphate [cytosol] | several | - | k141_55_88 and k141_55_89 | -
Citrate transport via acetate antiport | Acetate [extracellular space] + Citrate [cytosol] → Acetate [cytosol] + Citrate [extracellular space] | several | - | k141_25_115 | -
Iron  III  dicitrate transport via ABC system | ATP [cytosol] + 2 Citrate [extracellular space] + Iron (Fe3+) [extracellular space] + H2O [cytosol] → ADP [cytosol] + 2 Citrate [cytosol] + Iron (Fe3+) [cytosol] + H+ [cytosol] + Phosphate [cytosol] | several | - | k141_10_94 or k141_55_89 or (k141_55_88 and k141_55_89) | -
Iron (III) transport via ABC system | ATP [cytosol] + Iron (Fe3+) [extracellular space] + H2O [cytosol] → ADP [cytosol] + Iron (Fe3+) [cytosol] + H+ [cytosol] + Phosphate [cytosol] | several | 3.6.3.30 | k141_10_94 or k141_28_56 or k141_44_31 or k141_55_89 or k141_58_14 or (k141_10_94 and k141_28_56) or (k141_10_94 and k141_55_89) or (k141_28_55 and k141_34_94) or (k141_28_56 and k141_44_31) or (k141_44_31 and k141_55_89) or (k141_55_88 and k141_55_90 and k141_55_91) | -
Formate transport in via proton symport | Formate [extracellular space] + H+ [extracellular space] → Formate [cytosol] + H+ [cytosol] | several | - | k141_58_98 | -
D-fructose transport via PEP:Pyr PTS | D-Fructose [extracellular space] + Phosphoenolpyruvate [cytosol] → D-Fructose 1-phosphate [cytosol] + Pyruvate [cytosol] | several | - | k141_34_29 or k141_58_324 or (k141_25_154 and k141_58_244) or (k141_58_244 and k141_60_59) or (k141_34_145 and k141_34_146 and k141_34_29) or (k141_34_145 and k141_34_146 and k141_34_30) or (k141_34_145 and k141_34_146 and k141_34_31) or (k141_34_145 and k141_34_146 and k141_58_324) or (k141_34_28 and k141_36_39 and k141_36_40) or (k141_34_29 and k141_34_31 and k141_36_40) or (k141_36_39 and k141_36_40 and k141_36_41) or (k141_36_39 and k141_36_40 and k141_58_121) or (k141_34_145 and k141_34_146 and k141_34_29 and k141_34_30 and k141_34_31) | -
L-Fucose transport (transport mechanism unknown - evidence from biolog data) | L-Fucose [extracellular space] ⇌ L-Fucose [cytosol] | several | - | - | -
Fumarate reversible transport via symport | Fumarate [extracellular space] + H+ [extracellular space] → Fumarate [cytosol] + H+ [cytosol] | several | - | k141_58_277 | -
Galactitol transport via PEP:Pyr PTS | Galactitol [extracellular space] + Phosphoenolpyruvate [cytosol] → Galactitol 1-phosphate [cytosol] + Pyruvate [cytosol] | several | - | (k141_10_34 and k141_10_35) or (k141_10_35 and k141_10_36) or (k141_34_145 and k141_34_146) or (k141_10_35 and k141_10_36 and k141_34_145 and k141_34_146) | -
D-Galacturonate transport (transport mechanism unknown - evidence from biolog data) | D-Galacturonate [extracellular space] ⇌ D-Galacturonate [cytosol] | several | - | - | -
D-galacturonate transport via proton symport, reversible | D-Galacturonate [extracellular space] + H+ [extracellular space] → D-Galacturonate [cytosol] + H+ [cytosol] | several | - | k141_39_127 | -
D galactose transport in via proton symport | D-Galactose [extracellular space] + H+ [extracellular space] → D-Galactose [cytosol] + H+ [cytosol] | several | - | k141_44_40 | -
D-glucosamine transport via PEP:Pyr PTS | D-Glucosamine [extracellular space] + Phosphoenolpyruvate [cytosol] → D-Glucosamine 6-phosphate [cytosol] + Pyruvate [cytosol] | several | - | k141_28_28 or k141_58_100 or (k141_34_145 and k141_34_146) or (k141_28_123 and k141_34_145 and k141_34_146) | -
D gluconate transport via proton symport | D Gluconate [extracellular space] + H+ [extracellular space] → D Gluconate [cytosol] + H+ [cytosol] | several | - | - | -
D-glucuronate transport via proton symport, reversible | D-Glucuronate [extracellular space] + H+ [extracellular space] → D-Glucuronate [cytosol] + H+ [cytosol] | several | - | k141_39_127 or k141_58_104 | -
D-glucose transport via ABC system | ATP [cytosol] + D-Glucose [extracellular space] + H2O [cytosol] → ADP [cytosol] + D-Glucose [cytosol] + H+ [cytosol] + Phosphate [cytosol] | several | 3.6.3.17 | k141_36_52 or k141_44_15 or (k141_36_52 and k141_44_16 and k141_58_82) | -
D-glucose transport via PEP:Pyr PTS | D-Glucose [extracellular space] + Phosphoenolpyruvate [cytosol] → D-Glucose 6-phosphate [cytosol] + Pyruvate [cytosol] | several | - | k141_58_100 or (k141_28_123 and k141_34_145 and k141_34_146) or (k141_34_145 and k141_34_146 and k141_34_29) or (k141_34_145 and k141_34_146 and k141_34_30) or (k141_34_145 and k141_34_146 and k141_34_31) or (k141_28_123 and k141_34_145 and k141_34_146 and k141_44_11) | -
L-glutamine transport via ABC system | ATP [cytosol] + L-Glutamine [extracellular space] + H2O [cytosol] → ADP [cytosol] + L-Glutamine [cytosol] + H+ [cytosol] + Phosphate [cytosol] | several | 3.6.3.21 | k141_15_11 or k141_1_17 or k141_28_17 or k141_34_165 or k141_36_83 or k141_36_84 or (k141_15_10 and k141_15_11) or (k141_15_10 and k141_34_166) or (k141_18_10 and k141_18_7 and k141_18_8 and k141_18_9) | -
Glucan transport via ATP transporter | ATP [cytosol] + Beta-1,3/1,4-glucan (Barley, n=6, Glc beta1->3,4 Glc) [extracellular space] + H2O [cytosol] → ADP [cytosol] + Beta-1,3/1,4-glucan (Barley, n=6, Glc beta1->3,4 Glc) [cytosol] + H+ [cytosol] + Phosphate [cytosol] | several | - | - | -
Glucan transport via ATP transporter | ATP [cytosol] + Beta-1,3/1,4-glucan (Barley, n=4, Glc beta1->3,4 Glc) [extracellular space] + H2O [cytosol] → ADP [cytosol] + Beta-1,3/1,4-glucan (Barley, n=4, Glc beta1->3,4 Glc) [cytosol] + H+ [cytosol] + Phosphate [cytosol] | several | - | - | -
L-glutamate transport via ABC system | ATP [cytosol] + L-Glutamate [extracellular space] + H2O [cytosol] → ADP [cytosol] + L-Glutamate [cytosol] + H+ [cytosol] + Phosphate [cytosol] | several | 3.6.3.21 | k141_15_11 or k141_28_17 or k141_34_165 or k141_36_83 or k141_36_84 or (k141_28_16 and k141_34_166) or (k141_34_165 and k141_34_166) or (k141_18_10 and k141_18_7 and k141_18_9) | -
L glutamate transport via proton symport  reversible | L-Glutamate [extracellular space] + H+ [extracellular space] → L-Glutamate [cytosol] + H+ [cytosol] | several | - | k141_39_128 | -
Na+/glutamate symport | L-Glutamate [extracellular space] + Sodium [extracellular space] → L-Glutamate [cytosol] + Sodium [cytosol] | several | - | k141_39_128 or k141_52_29 or k141_58_277 | -
Glycine betaine transport via ABC system | ATP [cytosol] + Glycine betaine [extracellular space] + H2O [cytosol] → ADP [cytosol] + Glycine betaine [cytosol] + H+ [cytosol] + Phosphate [cytosol] | several | - | k141_15_75 or (k141_15_74 and k141_15_75) or (k141_58_224 and k141_58_225) or (k141_15_74 and k141_15_75 and k141_58_225) | -
Sn-Glycerol 3-phosphate transport via ABC system | ATP [cytosol] + Glycerol 3-phosphate [extracellular space] + H2O [cytosol] → ADP [cytosol] + Glycerol 3-phosphate [cytosol] + H+ [cytosol] + Phosphate [cytosol] | several | 3.6.3.20 | (k141_36_52 and k141_44_15) or (k141_44_16 and k141_58_80 and k141_58_82) | -
Gly-Cys ABC transporters | ATP [cytosol] + Gly-Cys [extracellular space] + H2O [cytosol] → ADP [cytosol] + Gly-Cys [cytosol] + Phosphate [cytosol] | several | - | k141_21_4 | -
Dipeptide transport via ABC system gly-gln | ATP [cytosol] + Gly-Gln [extracellular space] + H2O [cytosol] → ADP [cytosol] + Gly-Gln [cytosol] + H+ [cytosol] + Phosphate [cytosol] | several | - | k141_21_4 | -
Tripeptide transport | ATP [cytosol] + Glycine-glycine-glutamine tripeptide [extracellular space] + H2O [cytosol] → ADP [cytosol] + Glycine-glycine-glutamine tripeptide [cytosol] + H+ [cytosol] + Phosphate [cytosol] | several | - | k141_21_4 | -
Gly-Leu ABC transporters | ATP [cytosol] + Gly-Leu [extracellular space] + H2O [cytosol] → ADP [cytosol] + Gly-Leu [cytosol] + Phosphate [cytosol] | several | - | k141_21_4 | -
Dipeptide transport via ABC system gly-met | ATP [cytosol] + Gly-Met [extracellular space] + H2O [cytosol] → ADP [cytosol] + Gly-Met [cytosol] + H+ [cytosol] + Phosphate [cytosol] | several | - | k141_21_4 | -
Gly-Phe ABC transporters | ATP [cytosol] + Gly-Phe [extracellular space] + H2O [cytosol] → ADP [cytosol] + Gly-Phe [cytosol] + Phosphate [cytosol] | several | - | k141_21_4 | -
Gly-Try ABC transporters | ATP [cytosol] + Gly-Tyr [extracellular space] + H2O [cytosol] → ADP [cytosol] + Gly-Tyr [cytosol] + Phosphate [cytosol] | several | - | k141_21_4 | -
Glycine transport via ABC system | ATP [cytosol] + Glycine [periplasm] + H2O [cytosol] → ADP [cytosol] + Glycine [cytosol] + H+ [cytosol] + Phosphate [cytosol] | several | - | (k141_15_11 and k141_34_165) or (k141_25_94 and k141_37_16) | -
Glutathione transport | ATP [cytosol] + Reduced glutathione [extracellular space] + H2O [cytosol] → ADP [cytosol] + Reduced glutathione [cytosol] + H+ [cytosol] + Phosphate [cytosol] | several | - | k141_28_69 or k141_28_71 or (k141_28_17 and k141_34_165) or (k141_34_165 and k141_34_166) | -
H2s transport (diffusion) | Hydrogen sulfide [cytosol] ⇌ Hydrogen sulfide [extracellular space] | several | - | none (spontaneous) | -
L-histidine transport via ABC system | ATP [cytosol] + H2O [cytosol] + L-Histidine [extracellular space] → ADP [cytosol] + H+ [cytosol] + L-Histidine [cytosol] + Phosphate [cytosol] | several | 3.6.3.21 | k141_15_11 or k141_18_8 or k141_28_17 or k141_34_165 or k141_36_83 or k141_36_84 | -
Hydroquinone transport inout via proton symport | H+ [extracellular space] + Hydroquinone [extracellular space] ⇌ H+ [cytosol] + Hydroquinone [cytosol] | several | - | - | -
L-isoleucine transport via ABC system | ATP [cytosol] + H2O [cytosol] + L-Isoleucine [extracellular space] → ADP [cytosol] + H+ [cytosol] + L-Isoleucine [cytosol] + Phosphate [cytosol] | several | - | k141_15_11 or k141_28_17 or k141_34_165 or k141_36_83 or k141_36_84 or (k141_10_19 and k141_25_94) | -
L isoleucine reversible transport via proton symport | H+ [extracellular space] + L-Isoleucine [extracellular space] → H+ [cytosol] + L-Isoleucine [cytosol] | several | - | k141_28_19 or k141_55_32 | -
Myo-Inositol transport (transport mechanism unknown - evidence from biolog data) | Myo-Inositol [extracellular space] ⇌ Myo-Inositol [cytosol] | several | - | - | -
Inositol transport in via ABC transport | ATP [cytosol] + H2O [cytosol] + Myo-Inositol [extracellular space] → ADP [cytosol] + H+ [cytosol] + Myo-Inositol [cytosol] + Phosphate [cytosol] | several | - | k141_18_177 and k141_36_52 | -
Inosine transport in via proton symport | H+ [extracellular space] + Inosine [extracellular space] → H+ [cytosol] + Inosine [cytosol] | several | - | k141_18_148 | -
Lactose transport via ABC system (import) | ATP [cytosol] + H2O [cytosol] + Lactose [extracellular space] → ADP [cytosol] + H+ [cytosol] + Lactose [cytosol] + Phosphate [cytosol] | several | - | k141_44_15 or (k141_28_68 and k141_28_71) or (k141_44_16 and k141_55_20) | -
L-leucine transport via ABC system | ATP [cytosol] + H2O [cytosol] + L-Leucine [extracellular space] → ADP [cytosol] + H+ [cytosol] + L-Leucine [cytosol] + Phosphate [cytosol] | several | - | k141_15_11 or k141_28_17 or k141_34_165 or k141_36_83 or k141_36_84 or (k141_10_19 and k141_25_94) | -
L-leucine transport in via sodium symport | L-Leucine [periplasm] + Sodium [periplasm] ⇌ L-Leucine [cytosol] + Sodium [cytosol] | several | - | k141_28_19 | -
L leucine reversible transport via proton symport | H+ [extracellular space] + L-Leucine [extracellular space] → H+ [cytosol] + L-Leucine [cytosol] | several | - | k141_28_19 or k141_44_10 or k141_55_32 | -

Subsystem: Transport